CDP-diacylglycerol biosynthesis II in an organism or community that the file does not name
Subsystem of bin_133 (David-Lee86/min-com-choc), a genome-scale metabolic model of an organism or community that the file does not name. It holds 4 reactions and 7 genes.

- glycerone phosphate + NAD(P)H + H+ -> sn-glycerol 3-phosphate + NAD(P)+ in the cytosol. sn-Glycerol-3-phosphate:NAD+ 2-oxidoreductase, encoded by bin_133_contig13_29281_30297_-.
- an acyl-[acyl-carrier protein] + sn-glycerol 3-phosphate -> a 2-lysophosphatidate + a soluble [acyl-carrier protein] in the cytosol. Glycerol-3-phosphate O-acyltransferase, encoded by (bin_133_contig9_3236_3529_+) or (bin_133_contig11_39318_39728_+) or (bin_133_contig9_3522_3845_+) or (bin_133_contig11_39728_40354_+).
- an acyl-[acyl-carrier protein] + a 2-lysophosphatidate -> a phosphatidate + a soluble [acyl-carrier protein] in the cytosol. 1-acylglycerol-3-phosphate O-acyltransferase, encoded by bin_133_contig4_394164_394802_+.
- CTP + a phosphatidate + H+ -> a CDP-diacylglycerol + diphosphate in the cytosol. CDP diglyceride pyrophosphorylase, encoded by bin_133_contig4_454222_455019_-.